AGORA2 Enterococcus faecalis ATCC 27275: Terpenoid backbone biosynthesis
Organism: Enterococcus faecalis ATCC 27275
10 reactions and 10 genes.

1. 4-(cytidine 5-diphospho)-2-C-methyl-D-erythritol kinase (CDPMEK), EC 2.7.1.148
   4-(cytidine 5-diphospho)-2-C-methyl-D-erythritol + ATP => 2-phospho-4-(cytidine 5-diphospho)-2-C-methyl-D-erythritol + ADP + H+  (cytosol)
   Genes: UO9_RS03915
   MetaNetX MNXR1102

2. 2-C-methyl-D-erythritol 2,4-cyclodiphosphate synthase (MECDPS), EC 4.6.1.12
   2-phospho-4-(cytidine 5-diphospho)-2-C-methyl-D-erythritol => 2-C-methyl-D-erythritol 2,4-cyclodiphosphate + CMP  (cytosol)
   Genes: UO9_RS03870 or WP_002359233.1
   MetaNetX MNXR3474

3. geranylgeranyltranstransferase (GGTT), EC 2.5.1.81
   2-trans,6-trans,10-trans-geranylgeranyl diphosphate(3-) + Isopentenyl diphosphate => all-trans-Pentaprenyl diphosphate + Diphosphate  (cytosol)
   Genes: (UO9_RS17795 or UO9_RS13035) or UO9_RS17790
   MetaNetX MNXR71442

4. trans-pentaprenyltranstransferase (PPTT), EC 2.5.1.90
   Isopentenyl diphosphate + all-trans-Pentaprenyl diphosphate => all-trans-Hexaprenyl diphosphate + Diphosphate  (cytosol)
   Genes: (UO9_RS13035 or UO9_RS17795) or UO9_RS17790
   MetaNetX MNXR74519

5. trans-hexaprenyltranstransferase (HEXTT), EC 2.5.1.30
   all-trans-Hexaprenyl diphosphate + Isopentenyl diphosphate => all-trans-Heptaprenyl diphosphate + Diphosphate  (cytosol)
   Genes: UO9_RS17790 and (UO9_RS13035 or UO9_RS17795)
   MetaNetX MNXR69238

6. all-trans-Heptaprenyltransferase (HETT), EC 2.5.1.90
   all-trans-Heptaprenyl diphosphate + Isopentenyl diphosphate => all-trans-Octaprenyl diphosphate + Diphosphate  (cytosol)
   MetaNetX MNXR74518

7. dimethylallyl-diphosphate:leachianone-G 2-dimethylallyltransferase (LCNGDMAT)
   Dimethylallyl diphosphate + Leachianone G <=> Diphosphate + Sophoraflavanone G  (cytosol)
   Genes: UO9_RS13255

8. dimethylallyl-diphosphate:naringenin 8-dimethylallyltransferase (NGNDMAT)
   Dimethylallyl diphosphate + Naringenin <=> Flavaprenin + Diphosphate  (cytosol)
   Genes: WP_002358958.1 or UO9_RS17765

9. S-prenyl-L-cysteine:oxygen oxidoreductase (PCYSOR)
   H2O + O2 + Prenyl-L-cysteine => L-cysteine + Hydrogen peroxide + Prenal  (cytosol)
   Genes: WP_002365716.1

10. prenyl transferase (PREN), EC 2.5.1.30
   Farnesyl diphosphate + 4 Isopentenyl diphosphate => all-trans-Heptaprenyl diphosphate + 4 Diphosphate  (cytosol)